Cardiolipin Biosynthesis CL(14:0/18:3(9Z,12Z,15Z)/20:3(5Z,8Z,11Z)/20:3(5Z,8Z,11Z)) (SMP0083284, PW084302)

Organism: Caenorhabditis elegans
Category: Metabolite Pathway / Metabolic

Summary:
Cardiolipin (CL) is an important component of the inner mitochondrial membrane where it constitutes about 20% of the total lipid composition. It is essential for the optimal function of numerous enzymes that are involved in mitochondrial energy metabolism (Wikipedia). Cardiolipin biosynthesis occurs mainly in the mitochondria, but there also exists an alternative synthesis route for CDP-diacylglycerol that takes place in the endoplasmic reticulum. This second route may supplement this pathway. All membrane-localized enzymes are coloured dark green in the image. First, dihydroxyacetone phosphate (or glycerone phosphate) from glycolysis is used by the cytosolic enzyme glycerol-3-phosphate dehydrogenase [NAD(+)] to synthesize sn-glycerol 3-phosphate. Second, the mitochondrial outer membrane enzyme glycerol-3-phosphate acyltransferase esterifies an acyl-group to the sn-1 position of sn-glycerol 3-phosphate to form 1-acyl-sn-glycerol 3-phosphate (lysophosphatidic acid or LPA). Third, the enzyme 1-acyl-sn-glycerol-3-phosphate acyltransferase converts LPA into phosphatidic acid (PA or 1,2-diacyl-sn-glycerol 3-phosphate) by esterifying an acyl-group to the sn-2 position of the glycerol backbone. PA is then transferred to the inner mitochondrial membrane to continue cardiolipin synthesis. Fourth, magnesium-dependent phosphatidate cytidylyltransferase catalyzes the conversion of PA into CDP-diacylglycerol. Fifth, CDP-diacylglycerol--glycerol-3-phosphate 3-phosphatidyltransferase synthesizes phosphatidylglycerophosphate (PGP). Sixth, phosphatidylglycerophosphatase and protein-tyrosine phosphatase dephosphorylates PGP to form phosphatidylglycerol (PG). Last, cardiolipin synthase catalyzes the synthesis of cardiolipin by transferring a phosphatidyl group from a second CDP-diacylglycerol to PG.

Reactions and transport:
1. NADH + Dihydroxyacetone phosphate + Hydrogen Ion => NAD + Glycerol 3-phosphate; enzyme: Glycerol-3-phosphate dehydrogenase [NAD(+)], cytoplasmic (gpdh-2)
2. Tetradecanoyl-CoA + Glycerol 3-phosphate => Coenzyme A + LPA(14:0/0:0); enzyme: Probable glycerol-3-phosphate acyltransferase, mitochondrial (acl-6)
3. alpha-Linolenoyl-CoA + LPA(14:0/0:0) => Coenzyme A + PA(14:0/18:3(9Z,12Z,15Z)); enzyme: Putative 1-acyl-sn-glycerol-3-phosphate acyltransferase acl-1 (acl-1)
4. Transport: PA(14:0/18:3(9Z,12Z,15Z)) [Mitochondrial Outer Membrane] => PA(14:0/18:3(9Z,12Z,15Z)) [Mitochondrial Inner Membrane]
5. Cytidine triphosphate + PA(14:0/18:3(9Z,12Z,15Z)) => CDP-DG(14:0/18:3(9Z,12Z,15Z)) + Pyrophosphate; enzyme: Phosphatidate cytidylyltransferase (cdgs-1); EC 2.7.7.41
6. CDP-DG(14:0/18:3(9Z,12Z,15Z)) + Glycerol 3-phosphate => Cytidine monophosphate + PGP(14:0/18:3(9Z,12Z,15Z)); enzyme: CDP-diacylglycerol--glycerol-3-phosphate 3-phosphatidyltransferase (pgs-1); EC 2.7.8.5
7. Water + PGP(14:0/18:3(9Z,12Z,15Z)) => PG(14:0/18:3(9Z,12Z,15Z)) + Phosphate; enzyme: Uncharacterized protein (F13D11.3)
8. CDP-DG(20:3(5Z,8Z,11Z)/20:3(5Z,8Z,11Z)) + PG(14:0/18:3(9Z,12Z,15Z)) => Cytidine monophosphate + CL(14:0/18:3(9Z,12Z,15Z)/20:3(5Z,8Z,11Z)/20:3(5Z,8Z,11Z)); enzyme: Probable cardiolipin synthase (CMP-forming) (crls-1)

Linked pathways:
Glycolysis via Dihydroxyacetone phosphate

Proteins:
Probable glycerol-3-phosphate dehydrogenase 2 (gpdh-2, P34517); Probable cardiolipin synthase (CMP-forming) (crls-1, O01916); Uncharacterized protein (F13D11.3, Q19388); CDP-diacylglycerol--glycerol-3-phosphate 3-phosphatidyltransferase (pgs-1, Q9BL79); Phosphatidate cytidylyltransferase (cdgs-1, P53439); Putative 1-acyl-sn-glycerol-3-phosphate acyltransferase acl-1 (acl-1, Q93841); Probable glycerol-3-phosphate acyltransferase, mitochondrial (acl-6, Q22949)

Metabolites:
CDP-DG(14:0/18:3(9Z,12Z,15Z)); CDP-DG(20:3(5Z,8Z,11Z)/20:3(5Z,8Z,11Z)); CL(14:0/18:3(9Z,12Z,15Z)/20:3(5Z,8Z,11Z)/20:3(5Z,8Z,11Z)); Coenzyme A; Cytidine monophosphate; Cytidine triphosphate; Dihydroxyacetone phosphate; Glycerol 3-phosphate; Hydrogen Ion; LPA(14:0/0:0); NAD; NADH; PA(14:0/18:3(9Z,12Z,15Z)); PG(14:0/18:3(9Z,12Z,15Z)); PGP(14:0/18:3(9Z,12Z,15Z)); Phosphate; Pyrophosphate; Tetradecanoyl-CoA; Water; alpha-Linolenoyl-CoA

References:
PMID 22409430, PMID 28978773, PMID 26121959, PMID 7906398, PMID 9851916, PMID 24449268